pyrimidine deoxyribonucleotides de novo biosynthesis II in Betaproteobacteria bacterium
Subsystem of Betaproteobacteria_bacterium (AuReMe/HoloInteract), a genome-scale metabolic model of Betaproteobacteria bacterium. It holds 5 reactions and 5 genes.

1. dCTP deaminase (DCTP-DEAM-RXN)
   H+ + H2O + dCTP -> ammonium + dUTP  (cytosol)
   Genes: IPN24_17100

2. dUTP diphosphatase (DUTP-PYROP-RXN)
   dUTP + H2O -> H+ + dUMP + diphosphate  (cytosol)
   Genes: IPN24_16945

3. thymidylate synthase (THYMIDYLATESYN-RXN)
   a 5,10-methylenetetrahydrofolate + dUMP -> dTMP + a 7,8-dihydrofolate  (cytosol)
   Genes: IPN24_05785

4. dTMP kinase (DTMPKI-RXN)
   ATP + dTMP -> ADP + dTDP  (cytosol)
   Genes: IPN24_15235

5. nucleoside-diphosphate kinase (DTDPKIN-RXN)
   ATP + dTDP -> dTTP + ADP  (cytosol)
   Genes: IPN24_09490